One subsystem of Model Exported from COBRA Toolbox (emilpaulitz/PCM), a genome-scale metabolic model of an organism or community that the file does not name: 7 reactions and 5 genes.

1. uroporphyrinogen I carboxy-lyase
   Uroporphyrinogen I -> Coproporphyrinogen I + 4 CO2, carbon dioxide  (chloroplast)
   Genes: ATCol_0_2G44900
   Note: Imported from aragem model, gpr from Uniprot

2. uroporphyrinogen I carboxy-lyase
   Uroporphyrinogen I -> Coproporphyrinogen I + 4 CO2, carbon dioxide  (chloroplast)
   Genes: ATCol_0_3G23460
   Note: Imported from aragem model, gpr from Uniprot

3. coproporphyrinogen-III:S-adenosyl-L-methionine oxidoreductase(decarboxylating)
   Coproporphyrinogen_III + 2 S-Adenosylmethionine -> 2 L-Methionine + Protoporphyrinogen_IX + 2 5'-Deoxyadenosine + 2 CO2, carbon dioxide  (chloroplast)
   Note: Evidence and GPR from Uniprot or BRENDA

4. protoheme,NADPH---hemoprotein reductase:oxygen oxidoreductase (alpha-methene-oxidizing, hydroxylating)
   3 O2, oxygen + Heme + 5 H+, proton + 3 [Reduced NADPH---hemoprotein reductase] -> 3 H2O, water + CO + Biliverdin + 3 [Oxidized NADPH---hemoprotein reductase] + Fe2+  (chloroplast)
   Genes: ATCol_0_2G31790
   Note: Imported from aragem model, gpr from Uniprot

5. (2E,6E)-farnesyl-diphosphate:protoheme IX farnesyltranstransferase
   H2O, water + Heme + 2 H+, proton + [PR010301] trans_trans-Farnesyl_diphosphate -> Diphosphate, Pyrophosphate + Heme O  (chloroplast)
   Note: Evidence and GPR from Uniprot or BRENDA

6. (3Z)-phytochromobilin:ferredoxin oxidoreductase
   4 H+, proton + 2 Reduced ferredoxin + Biliverdin -> 2 Oxidized ferredoxin + (3Z)-Phytochromobilin  (chloroplast)
   Genes: ATCol_0_3G17560
   Note: Evidence and GPR from Uniprot or BRENDA

7. S-adenosyl-L-methionine:uroporphyrin-III C-methyltransferase
   Sirohydrochlorin + Fe2+ -> 2 H+, proton + Siroheme  (chloroplast)
   Genes: ATCol_0_1G44950
   Note: Imported from aragem model, gpr from Uniprot

Subsystem: Porphyrin metabolism